Path2Models BMID000000140261: D-Glutamine and D-glutamate metabolism
Organism: Syntrophomonas wolfei subsp. wolfei (strain DSM 2245B / Goettingen)
6 reactions and 7 genes.
The model assigns no subsystems; reactions are grouped by the KEGG pathway of their KEGG reaction, so a group may be only a fragment of its pathway. Arrows are two-way because the pipeline did not curate directions.

- H(+) + ADP + phosphate + UDP-N-acetylmuramoyl-L-alanyl-D-glutamate(4-) ⇌ UDP-N-acetylmuramoyl-L-alaninate(3-) + ATP + D-glutamate in the intracellular. UDP-N-acetylmuramoyl-L-alanine:D-glutamate ligase(ADP-forming) (EC 6.3.2.9), encoded by Swol_0824.
- L-glutamate ⇌ D-glutamate in the intracellular. glutamate racemase (EC 5.1.1.3), encoded by Swol_0449.
- H(+) + UDP-N-acetylmuramoyl-L-alaninate(3-) + ADP + phosphate ⇌ ATP + L-alanine zwitterion + UDP-N-acetyl-alpha-D-muramate in the intracellular. UDP-N-acetylmuramate:L-alanine ligase (ADP-forming) (EC 6.3.2.8), encoded by Swol_0827.
- H2O + L-glutamine zwitterion ⇌ NH4(+) + L-glutamate in the intracellular. L-Glutamine amidohydrolase (EC 1.4.1.13, 1.4.7.1, 3.5.1.2, 3.5.1.38, 4.3.3.6, 6.3.5.4, 6.3.5.5), encoded by Swol_1007 or Swol_1787.
- H2O + NAD(+) + L-glutamate ⇌ H(+) + NADH(2-) + NH4(+) + 2-oxoglutarate in the intracellular. L-glutamate:NAD+ oxidoreductase (deaminating) (EC 1.4.1.2, 1.4.1.3, 1.4.1.4), encoded by Swol_2170 or Swol_2093.
- H2O + NADP(+) + L-glutamate ⇌ H(+) + NH4(+) + 2-oxoglutarate + NADPH in the intracellular. L-Glutamate:NADP+ oxidoreductase (deaminating) (EC 1.4.1.13, 1.4.1.2, 1.4.1.3, 1.4.1.4), encoded by Swol_2170 or Swol_2093.